Reactions with no subsystem in Achromobacter xylosoxidans
Subsystem of Achromobacter xylosoxidans GCA_014353695.1 (cristalzucsd/Achromobacter_xylosoxidans), a genome-scale metabolic model of Achromobacter xylosoxidans. It holds 18 reactions and 7 genes.

1. Superoxide dismutase, EC 1.15.1.1
   2 H+ + 2 Superoxide anion -> O2 + Hydrogen peroxide  (periplasm)
   Genes: G_MBD0867217__46__1 or G_MBD0867754__46__1
   Rhea 20696, 20699; KEGG R00275; MetaNetX MNXR104498

2. DsbC:glutathione thiotransferase
   Protein disulfide isomerase II (oxidized) + 2 Reduced glutathione -> Protein disulfide isomerase II (reduced) + Oxidized glutathione  (periplasm)
   Genes: G_MBD0871021__46__1
   MetaNetX MNXR97793

3. Aminopeptidase
   H2O + L alanylglycine <-> L-Alanine + Glycine  (cytoplasm)

4. E. coli biomass objective function (iML1515) - core - with 75.37 GAM estimate
   0.000714625 10-Formyltetrahydrofolate [cytoplasm] + 0.000714625 Pyridoxal 5'-phosphate [cytoplasm] + 0.000492846 Two disacharide linked murein units, tripeptide crosslinked tetrapeptide (A2pm->D-ala) (middle of chain) [periplasm] + 0.192098 L-Threonine [cytoplasm] + 0.000714625 Reduced glutathione [cytoplasm] + 0.000714625 Thiamine diphosphate [cytoplasm] + 0.000255337 Nickel [cytoplasm] + 0.000546247 Manganese [cytoplasm] + 2.24322e-05 Molybdopterin guanine dinucleotide [cytoplasm] + 0.000714625 Siroheme [cytoplasm] + 0.279582 L-Serine [cytoplasm] + 0.176177 CTP [cytoplasm] + 0.000894083 Acetyl-CoA [cytoplasm] + 0.237993 L-Arginine [cytoplasm] + 0.315858 L-Aspartate [cytoplasm] + 0.00109567 Two linked disacharide tripeptide murein units (uncrosslinked, middle of chain) [periplasm] + 0.000714625 5-Methyltetrahydrofolate [cytoplasm] + 0.00586762 NAD+ [cytoplasm] + 0.00685773 Magnesium [cytoplasm] + 0.438244 L-Methionine [cytoplasm] + 0.010287 Ammonium [cytoplasm] + 0.000714625 Chorismate [cytoplasm] + 0.000269566 Zinc [cytoplasm] + 0.000714625 Ubiquinol-8 [cytoplasm] + 0.550902 L-Tyrosine [cytoplasm] + 0.0116256 L-Cysteine [cytoplasm] + 0.000714625 S-Adenosyl-L-methionine [cytoplasm] + 0.280834 L-Tryptophan [cytoplasm] + 0.111063 L-Lysine [cytoplasm] + 75.4606 ATP [cytoplasm] + 0.000714625 5,6,7,8-Tetrahydrofolate [cytoplasm] + 0.0197853 DTTP [cytoplasm] + 0.126409 Phosphatidylethanolamine (dihexadecanoyl, n-C16:0) [periplasm] + 0.0303372 Phosphatidylglycerol (dihexadecanoyl, n-C16:0) [periplasm] + 0.302691 Glycogen [cytoplasm] + 0.0417704 DCTP [cytoplasm] + 0.00842653 Cardiolipin (tetrahexadecanoyl, n-C16:0) [periplasm] + 0.000282021 Cardiolipin (tetraoctadec-11-enoyl, n-C18:1) [periplasm] + 0.00423127 Phosphatidylethanolamine (dioctadec-11-enoyl, n-C18:1) [periplasm] + 1.97629e-05 Co2+ [cytoplasm] + 0.0834495 UTP [cytoplasm] + 0.154303 Potassium [cytoplasm] + 0.00530832 Fe2+ [cytoplasm] + 0.0197611 DATP [cytoplasm] + 0.00143246 NADP+ [cytoplasm] + 0.169985 L-Glutamate [cytoplasm] + 0.385286 L-Isoleucine [cytoplasm] + 0.000714625 Heme O [cytoplasm] + 0.00438347 Two linked disacharide tetrapeptide murein units (uncrosslinked, middle of chain) [periplasm] + 0.0839953 L-Glutamine [cytoplasm] + 0.00101551 Phosphatidylglycerol (dioctadec-11-enoyl, n-C18:1) [periplasm] + 0.00617235 Iron (Fe3+) [cytoplasm] + 2.24322e-05 Molybdopterin cytosine dinucleotide [cytoplasm] + 0.166992 L-Alanine [cytoplasm] + 0.537977 L-Phenylalanine [cytoplasm] + 0.000714625 5,10-Methylenetetrahydrofolate [cytoplasm] + 0.000560476 Copper [cytoplasm] + 0.000176253 Undecaprenyl diphosphate [cytoplasm] + 0.0152015 KDO(2)-lipid IV(A) [extracellular] + 70.457 H2O [cytoplasm] + 0.00411464 Calcium [cytoplasm] + 0.0813022 Glycine [cytoplasm] + 9.93425e-05 Malonyl CoA [cytoplasm] + 0.00443805 Two disacharide linked murein units, tetrapeptide corsslinked tetrapeptide (A2pm->D-ala) (middle of chain) [periplasm] + 0.00411464 Chloride [cytoplasm] + 0.00802618 Phosphatidylethanolamine (dihexadec-9enoyl, n-C16:1) [periplasm] + 0.00822014 L-Histidine [cytoplasm] + 2.05534e-05 [2Fe-2S] iron-sulfur cluster [cytoplasm] + 0.000714625 Riboflavin [cytoplasm] + 0.00192628 Phosphatidylglycerol (dihexadec-9-enoyl, n-C16:1) [periplasm] + 0.00342926 Sulfate [cytoplasm] + 0.106617 Putrescine [cytoplasm] + 0.17603 GTP [cytoplasm] + 6.4092e-06 Biotin [cytoplasm] + 0.000714625 Protoheme [cytoplasm] + 0.00107354 NADPH [cytoplasm] + 0.241178 L-Valine [cytoplasm] + 0.319096 L-Proline [cytoplasm] + 5.53361e-06 Molybdate [cytoplasm] + 0.000205534 [4Fe-4S] iron-sulfur cluster [cytoplasm] + 0.000144207 NADH [cytoplasm] + 0.00184585 CoA [cytoplasm] + 0.192098 L-Asparagine [cytoplasm] + 0.315858 L-Leucine [cytoplasm] + 0.00054824 Three disacharide linked murein units (tetrapeptide crosslinked tetrapeptide (A2pm->D-ala) & tetrapeptide corsslinked tetrapeptide (A2pm->D-ala)) (middle of chain) [periplasm] + 0.0417354 DGTP [cytoplasm] + 0.000714625 FAD [cytoplasm] + 0.000314051 Succinyl-CoA [cytoplasm] + 0.000535079 Cardiolipin (tetrahexadec-9-enoyl, n-C16:1) [periplasm] -> 75.3772 H+ [cytoplasm] + 75.3772 ADP [cytoplasm] + 75.3741 Phosphate [cytoplasm] + 0.642056 Diphosphate [cytoplasm]

5. Aminopeptidase
   H2O + Ala Gln <-> L-Glutamine + L-Alanine  (cytoplasm)

6. Aminopeptidase
   H2O + Ala L glu L <-> L-Glutamate + L-Alanine  (cytoplasm)

7. Aminopeptidase
   H2O + Ala His <-> L-Alanine + L-Histidine  (cytoplasm)

8. Aminopeptidase
   H2O + Ala Leu <-> L-Alanine + L-Leucine  (cytoplasm)

9. Aminopeptidase
   H2O + Ala L Thr L <-> L-Threonine + L-Alanine  (cytoplasm)

10. Aminopeptidase
   H2O + Met L ala L <-> L-Methionine + L-Alanine  (cytoplasm)

11. E. coli biomass objective function (iML1515) - WT - with 75.37 GAM estimate
   0.000223 10-Formyltetrahydrofolate [cytoplasm] + 0.000223 Pyridoxal 5'-phosphate [cytoplasm] + 0.000605 Two disacharide linked murein units, tripeptide crosslinked tetrapeptide (A2pm->D-ala) (middle of chain) [periplasm] + 0.246506 L-Threonine [cytoplasm] + 0.000223 Adenosylcobalamin [cytoplasm] + 0.000223 Reduced glutathione [cytoplasm] + 0.000223 Thiamine diphosphate [cytoplasm] + 0.000307 Nickel [cytoplasm] + 0.000658 Manganese [cytoplasm] + 7e-06 Molybdopterin guanine dinucleotide [cytoplasm] + 0.000223 Siroheme [cytoplasm] + 0.209684 L-Serine [cytoplasm] + 0.129799 CTP [cytoplasm] + 0.000279 Acetyl-CoA [cytoplasm] + 0.28742 L-Arginine [cytoplasm] + 0.234232 L-Aspartate [cytoplasm] + 0.001345 Two linked disacharide tripeptide murein units (uncrosslinked, middle of chain) [periplasm] + 0.000223 5-Methyltetrahydrofolate [cytoplasm] + 0.001787 NAD+ [cytoplasm] + 0.008253 Magnesium [cytoplasm] + 0.149336 L-Methionine [cytoplasm] + 0.012379 Ammonium [cytoplasm] + 0.000223 Chorismate [cytoplasm] + 0.000324 Zinc [cytoplasm] + 0.000223 Ubiquinol-8 [cytoplasm] + 0.133993 L-Tyrosine [cytoplasm] + 0.088988 L-Cysteine [cytoplasm] + 0.000223 S-Adenosyl-L-methionine [cytoplasm] + 0.055234 L-Tryptophan [cytoplasm] + 0.333448 L-Lysine [cytoplasm] + 75.5522 ATP [cytoplasm] + 0.000223 5,6,7,8-Tetrahydrofolate [cytoplasm] + 0.024805 DTTP [cytoplasm] + 0.044164 Phosphatidylethanolamine (dihexadecanoyl, n-C16:0) [periplasm] + 0.010599 Phosphatidylglycerol (dihexadecanoyl, n-C16:0) [periplasm] + 0.154187 Glycogen [cytoplasm] + 0.025612 DCTP [cytoplasm] + 0.002944 Cardiolipin (tetrahexadecanoyl, n-C16:0) [periplasm] + 0.00118 Cardiolipin (tetraoctadec-11-enoyl, n-C18:1) [periplasm] + 0.008151 Core oligosaccharide lipid A [extracellular] + 0.017704 Phosphatidylethanolamine (dioctadec-11-enoyl, n-C18:1) [periplasm] + 2.4e-05 Co2+ [cytoplasm] + 0.140101 UTP [cytoplasm] + 0.18569 Potassium [cytoplasm] + 0.006388 Fe2+ [cytoplasm] + 0.024805 DATP [cytoplasm] + 0.000112 NADP+ [cytoplasm] + 0.255712 L-Glutamate [cytoplasm] + 0.006744 Spermidine [cytoplasm] + 0.282306 L-Isoleucine [cytoplasm] + 0.000223 Heme O [cytoplasm] + 0.005381 Two linked disacharide tetrapeptide murein units (uncrosslinked, middle of chain) [periplasm] + 0.255712 L-Glutamine [cytoplasm] + 0.004249 Phosphatidylglycerol (dioctadec-11-enoyl, n-C18:1) [periplasm] + 0.007428 Iron (Fe3+) [cytoplasm] + 7e-06 Molybdopterin cytosine dinucleotide [cytoplasm] + 0.499149 L-Alanine [cytoplasm] + 0.180021 L-Phenylalanine [cytoplasm] + 0.000223 5,10-Methylenetetrahydrofolate [cytoplasm] + 0.000223 2-Demethylmenaquinol 8 [cytoplasm] + 0.000674 Copper [cytoplasm] + 3e-06 Lipoate (protein bound) [cytoplasm] + 5.5e-05 Undecaprenyl diphosphate [cytoplasm] + 70.0288 H2O [cytoplasm] + 0.004952 Calcium [cytoplasm] + 0.595297 Glycine [cytoplasm] + 3.1e-05 Malonyl CoA [cytoplasm] + 0.005448 Two disacharide linked murein units, tetrapeptide corsslinked tetrapeptide (A2pm->D-ala) (middle of chain) [periplasm] + 0.000223 Menaquinol 8 [cytoplasm] + 0.004952 Chloride [cytoplasm] + 0.03435 Phosphatidylethanolamine (dihexadec-9enoyl, n-C16:1) [periplasm] + 0.092056 L-Histidine [cytoplasm] + 2.5e-05 [2Fe-2S] iron-sulfur cluster [cytoplasm] + 0.000223 Riboflavin [cytoplasm] + 0.008244 Phosphatidylglycerol (dihexadec-9-enoyl, n-C16:1) [periplasm] + 0.004126 Sulfate [cytoplasm] + 0.03327 Putrescine [cytoplasm] + 0.209121 GTP [cytoplasm] + 2e-06 Biotin [cytoplasm] + 0.000223 Protoheme [cytoplasm] + 0.000335 NADPH [cytoplasm] + 0.411184 L-Valine [cytoplasm] + 0.214798 L-Proline [cytoplasm] + 7e-06 Molybdate [cytoplasm] + 0.000248 [4Fe-4S] iron-sulfur cluster [cytoplasm] + 4.5e-05 NADH [cytoplasm] + 0.000168 CoA [cytoplasm] + 0.234232 L-Asparagine [cytoplasm] + 0.437778 L-Leucine [cytoplasm] + 0.000223 Enterochelin [cytoplasm] + 0.000673 Three disacharide linked murein units (tetrapeptide crosslinked tetrapeptide (A2pm->D-ala) & tetrapeptide corsslinked tetrapeptide (A2pm->D-ala)) (middle of chain) [periplasm] + 0.025612 DGTP [cytoplasm] + 0.000223 FAD [cytoplasm] + 9.8e-05 Succinyl-CoA [cytoplasm] + 0.00229 Cardiolipin (tetrahexadec-9-enoyl, n-C16:1) [periplasm] -> 75.3772 H+ [cytoplasm] + 75.3772 ADP [cytoplasm] + 75.3732 Phosphate [cytoplasm] + 0.749831 Diphosphate [cytoplasm]

12. Aminopeptidase
   H2O + Gly Met <-> L-Methionine + Glycine  (cytoplasm)

13. Aminopeptidase
   H2O + Gly Gln <-> L-Glutamine + Glycine  (cytoplasm)

14. Glutaredoxin reductase, EC 1.8.4.2
   2 Reduced glutathione + Glutaredoxin (oxidized) -> Glutaredoxin (reduced) + Oxidized glutathione  (cytoplasm)
   Genes: G_MBD0870366__46__1
   MetaNetX MNXR100431

15. DsbD reductase
   Fused thiol:disulfide interchange protein (oxidized) + Reduced thioredoxin -> Fused thiol:disulfide interchange protein (reduced) + Oxidized thioredoxin  (cytoplasm)
   Genes: G_MBD0871560__46__1 and G_MBD0870366__46__1
   MetaNetX MNXR97794

16. NADH peroxidase, EC 1.11.1.1
   H+ + Hydrogen peroxide + NADH -> NAD+ + 2 H2O  (cytoplasm)
   Genes: G_MBD0871736__46__1
   Rhea 18510, 18511; KEGG R00090; MetaNetX MNXR101879

17. Pyruvate oximation
   Pyruvate + H+ + Hydroxylamine -> H2O + Pyruvic oxime  (periplasm)
   Genes: none (spontaneous)

18. Pyruvic oxime dioxygenase
   O2 + Pyruvic oxime -> Pyruvate + 2 H+ + Nitrite  (periplasm)
   Genes: G_MBD0871870__46__1

Genes: G_MBD0867217__46__1, G_MBD0867754__46__1, G_MBD0871021__46__1, G_MBD0871870__46__1, G_MBD0870366__46__1, G_MBD0871560__46__1, G_MBD0871736__46__1